panAbiotrophia (opencobra/cobratoolbox): Arginine and proline metabolism
Organism: Abiotrophia defectiva ATCC 49176
14 reactions and 16 genes.

reaction | equation | compartment | EC | gene rule | PMID
arginine decarboxylase | L-arginine + H+ => agmatinium(2+) + CO2 | cytosol | 4.1.1.19 | 592010.4.peg.769 or 592010.4.peg.481 | -
Agmantine deiminase | agmatinium(2+) + H2O => N-Carbamoylputrescine + Ammonium | cytosol | - | 592010.4.peg.1461 | -
N-Carbamoylputrescine amidase | H2O + 2 H+ + N-Carbamoylputrescine => CO2 + Ammonium + Putrescine | cytosol | - | 592010.4.peg.1460 | -
Carbamate kinase | ATP + CO2 + Ammonium => ADP + Carbamoyl phosphate + 2 H+ | cytosol | - | 592010.4.peg.2899 | -
L-Erythro-4-Hydroxyglutamate:2-Oxoglutarate Aminotransferase | 2-Oxoglutarate + erythro-4-hydroxy-L-glutamate(1-) => 4-hydroxy-2-oxoglutarate(2-) + L-glutamate | cytosol | 2.6.1.23 | 592010.4.peg.1891 or 592010.4.peg.1229 or 592010.4.peg.1099 | -
2-dehydro-3-deoxy-phosphogluconate aldolase | 4-hydroxy-2-oxoglutarate(2-) <=> glyoxylate + Pyruvate | cytosol | 4.1.3.16, 4.1.3.42 | 592010.4.peg.2510 and 592010.4.peg.2510 | -
glutamate 5-kinase | ATP + L-glutamate => ADP + L-Glutamate 5-phosphate | cytosol | 2.7.2.11 | 592010.4.peg.1050 | -
Glutamate-5-semialdehyde dehydrogenase, reversible | L-Glutamate 5-phosphate + H+ + NADPH <=> L-Glutamate 5-semialdehyde + NADP+ + phosphate | cytosol | - | 592010.4.peg.123 | -
ornithine transacetylase | N(2)-acetyl-L-ornithine + L-glutamate <=> N-acetyl-L-glutamate(2-) + Ornithine | cytosol | 2.3.1.35 | 592010.4.peg.784 | -
methylthioadenosine nucleosidase | 5-Methylthioadenosine + H2O => 5-Methylthio-D-ribose + Adenine | cytosol | 3.2.2.16, 3.2.2.9 | 592010.4.peg.1165 and 592010.4.peg.1165 | -
5-methylthioribose kinase | 5-Methylthio-D-ribose + ATP => 5-Methylthio-5-deoxy-D-ribose 1-phosphate + ADP + H+ | cytosol | 2.7.1.100 | 592010.4.peg.1084 | -
5-Methylthioribose-1-Phosphate Isomerase | 5-Methylthio-5-deoxy-D-ribose 1-phosphate <=> 5-Methylthio-5-deoxy-D-ribulose 1-phosphate | cytosol | 5.3.1.23 | 592010.4.peg.1083 | -
L-ProlineNADP+ 5-oxidoreductase | NADP+ + L-proline <=> 1-Pyrroline-5-carboxylate + 2 H+ + NADPH | cytosol | - | 592010.4.peg.863 | -
L-ProlineNAD+ 5-Oxidoreductase | NAD+ + L-proline => 1-Pyrroline-5-carboxylate + 2 H+ + NADH | cytosol | 1.5.1.2, 1.5.99.8 | 592010.4.peg.863 | -